Organism: Bos taurus
Category: Metabolite Pathway / Metabolic
Propagated by homology from SMP0015302

## Description
Phosphatidylethanolamines (PE) are a class of phospholipids that incorporate a phosphoric acid headgroup into a diacylglycerol backbone. They are the second most abundant phospholipid in eukaryotic cell membranes, and contrary to phosphatidylcholine, it is concentrated with phosphatidylserine in the cell membrane's inner leaflet. In the visualization, all enzymes that are dark green in colour are membrane-localized. The first pathway synthesizes phosphatidylethanolamine from ethanolamine via the Kennedy pathway. First, the cytosol-localized enzyme choline/ethanolamine kinase catalyzes the conversion of choline into phosphocholine. Second, choline-phosphate cytidylyltransferase, localized to the endoplasmic reticulum membrane, catalyzes the conversion of phosphocholine to CDP-choline. Last, choline/ethanolaminephosphotransferase catalyzes phosphatidylcholine biosynthesis from CDP-choline. It requires either magnesium or manganese ions as cofactors. Phosphatidylethanolamine is also synthesized from phosphatidylserine at the mitochondrial inner membrane by phosphatidylserine decarboxylase. Phosphatidylserine, itself, is synthesized using a base-exchange reaction with phosphatidylcholine. This reaction is catalyzed by phosphatidylserine synthase which is located in the endoplasmic reticulum membrane.

## Reactions and transport
1. PC(18:2(9Z,12Z)/20:3(5Z,8Z,11Z)) + L-Serine => Choline + PS(18:2(9Z,12Z)/20:3(5Z,8Z,11Z)); catalyst: Phosphatidylserine synthase 1 (PTDSS1); EC 2.7.8.-
2. Transport: PS(18:2(9Z,12Z)/20:3(5Z,8Z,11Z)) [Endoplasmic Reticulum Membrane] => PS(18:2(9Z,12Z)/20:3(5Z,8Z,11Z)) [Mitochondrial Inner Membrane]
3. PS(18:2(9Z,12Z)/20:3(5Z,8Z,11Z)) => PE(18:2(9Z,12Z)/20:3(5Z,8Z,11Z)) + Carbon dioxide; catalyst: Phosphatidylserine decarboxylase proenzyme, mitochondrial (PISD)
4. Transport: PE(18:2(9Z,12Z)/20:3(5Z,8Z,11Z)) [Endoplasmic Reticulum Membrane] => PE(18:2(9Z,12Z)/20:3(5Z,8Z,11Z)) [Mitochondrial Inner Membrane]
5. Ethanolamine + Adenosine triphosphate => Adenosine diphosphate + Hydrogen Ion + O-Phosphoethanolamine; catalyst: Choline kinase alpha (CHKA); EC 2.7.1.82
6. Cytidine triphosphate + O-Phosphoethanolamine => CDP-Ethanolamine + Pyrophosphate; catalyst: Ethanolamine-phosphate cytidylyltransferase (PCYT2); EC 2.7.7.14
7. CDP-Ethanolamine + DG(18:2(9Z,12Z)/20:3(5Z,8Z,11Z)/0:0) => Cytidine monophosphate + PE(18:2(9Z,12Z)/20:3(5Z,8Z,11Z)); catalyst: Ethanolaminephosphotransferase 1 (SELENOI)

## Linked pathways
Phosphatidylcholine Biosynthesis via PC(18:2(9Z,12Z)/20:3(5Z,8Z,11Z))

## Proteins
Phosphatidylserine decarboxylase proenzyme, mitochondrial (PISD, Q58DH2); Ethanolamine-phosphate cytidylyltransferase (PCYT2, Q5EA75); Choline kinase alpha (CHKA, F1MI39); Phosphatidylserine synthase 1 (PTDSS1, Q2KHY9); Ethanolaminephosphotransferase 1 (SELENOI, Q17QM4)

## Metabolites
Adenosine diphosphate; Adenosine triphosphate; CDP-Ethanolamine; Carbon dioxide; Choline; Cytidine monophosphate; Cytidine triphosphate; DG(18:2(9Z,12Z)/20:3(5Z,8Z,11Z)/0:0); Ethanolamine; Hydrogen Ion; L-Serine; O-Phosphoethanolamine; PC(18:2(9Z,12Z)/20:3(5Z,8Z,11Z)); PE(18:2(9Z,12Z)/20:3(5Z,8Z,11Z)); PS(18:2(9Z,12Z)/20:3(5Z,8Z,11Z)); Pyrophosphate

## References
PMID 19393038, PMID 16305752, PMID 6859873

Pathway: Phosphatidylethanolamine Biosynthesis PE(18:2(9Z,12Z)/20:3(5Z,8Z,11Z)) (SMP0082446, PW083464)